A KEGG organism pathway
Organism: Clostridium drakei (Prokaryotes > Bacteria > Clostridia > Clostridium) (part 3 of 7)
Derived from the reference map by orthology, which does not show that the pathway is active here.

## Reaction sequence 33
(1) D-Fructose 6-phosphate <=> D-Mannose 6-phosphate. D-Mannose 6-phosphate <=> D-Fructose 6-phosphate (R00772, EC 5.3.1.8). Catalysed by mannose-6-phosphate isomerase: B9W14_14205.
(2) D-Mannose 6-phosphate <=> D-Mannose 1-phosphate (R01818, EC 5.4.2.8). Catalysed by mannose-1-phosphate guanylyltransferase / phosphomannomutase: B9W14_01635.
(3) D-Mannose 1-phosphate <=> GDP-mannose. GTP + D-Mannose 1-phosphate <=> Diphosphate + GDP-mannose (R00885, EC 2.7.7.13). Catalysed by mannose-1-phosphate guanylyltransferase: B9W14_16965, B9W14_18445, B9W14_25275; mannose-1-phosphate guanylyltransferase / phosphomannomutase: B9W14_01635.

## Reaction sequence 34
(1) L-Serine <=> O-Acetyl-L-serine. L-Serine + Acetyl-CoA <=> O-Acetyl-L-serine + CoA (R00586, EC 2.3.1.30). Catalysed by serine O-acetyltransferase: B9W14_00260.
(2) O-Acetyl-L-serine + Hydrogen sulfide <=> L-Cysteine. O-Acetyl-L-serine + Hydrogen sulfide <=> L-Cysteine + Acetate (R00897, EC 2.5.1.47). Catalysed by cysteine synthase: B9W14_17190.

## Reaction sequence 35
(1) Acetyl-CoA <=> Acetyl phosphate. Acetyl-CoA + Orthophosphate <=> CoA + Acetyl phosphate (R00230, EC 2.3.1.8). Catalysed by phosphate acetyltransferase: B9W14_05445; putative phosphotransacetylase: B9W14_11220, B9W14_18845, B9W14_22515.
(2) Acetyl phosphate <=> Acetate. ATP + Acetate <=> ADP + Acetyl phosphate (R00315, EC 2.7.2.1). Catalysed by acetate kinase: B9W14_05450.

## Reaction sequence 36
(1) GDP-mannose <=> GDP-4-dehydro-6-deoxy-D-mannose. GDP-mannose <=> GDP-4-dehydro-6-deoxy-D-mannose + H2O (R00888, EC 4.2.1.47). Catalysed by GDPmannose 4,6-dehydratase: B9W14_18425.
(2) GDP-4-dehydro-6-deoxy-D-mannose <=> GDP-L-fucose. GDP-L-fucose + NADP+ <=> GDP-4-dehydro-6-deoxy-D-mannose + NADPH + H+ (R05692, EC 1.1.1.271). Catalysed by GDP-L-fucose synthase: B9W14_18420.

## Reaction sequence 37
(1) UDP-glucose <=> UDP-alpha-D-galactose (R00291, EC 5.1.3.2). Catalysed by UDP-glucose 4-epimerase: B9W14_12885.
(2) UDP-alpha-D-galactose <=> UDP-alpha-D-galactofuranose (R00505, EC 5.4.99.9). Catalysed by UDP-galactopyranose mutase: B9W14_07165.

## Reaction sequence 38 (genes listed for only part of it)
(1) 5-Phospho-alpha-D-ribose 1-diphosphate + L-Glutamine <=> 5-Phosphoribosylamine. 5-Phosphoribosylamine + Diphosphate + L-Glutamate <=> L-Glutamine + 5-Phospho-alpha-D-ribose 1-diphosphate + H2O (R01072, EC 2.4.2.14). Catalysed by amidophosphoribosyltransferase: B9W14_02225.
(2) 5-Phosphoribosylamine <=> 5'-Phosphoribosylglycinamide. ATP + 5-Phosphoribosylamine + Glycine <=> ADP + Orthophosphate + 5'-Phosphoribosylglycinamide (R04144, EC 6.3.4.13). Catalysed by phosphoribosylamine---glycine ligase: B9W14_02245.
(3) 5'-Phosphoribosylglycinamide <=> 5'-Phosphoribosyl-N-formylglycinamide. 10-Formyltetrahydrofolate + 5'-Phosphoribosylglycinamide <=> Tetrahydrofolate + 5'-Phosphoribosyl-N-formylglycinamide (R04325, EC 2.1.2.2). Catalysed by phosphoribosylglycinamide formyltransferase 1: B9W14_02235.
(4) 5'-Phosphoribosyl-N-formylglycinamide <=> 2-(Formamido)-N1-(5'-phosphoribosyl)acetamidine. ATP + 5'-Phosphoribosyl-N-formylglycinamide + L-Glutamine + H2O <=> ADP + Orthophosphate + 2-(Formamido)-N1-(5'-phosphoribosyl)acetamidine + L-Glutamate (R04463, EC 6.3.5.3). Catalysed by phosphoribosylformylglycinamidine synthase: B9W14_04760.
(5) 2-(Formamido)-N1-(5'-phosphoribosyl)acetamidine <=> Aminoimidazole ribotide. ATP + 2-(Formamido)-N1-(5'-phosphoribosyl)acetamidine <=> ADP + Orthophosphate + Aminoimidazole ribotide (R04208, EC 6.3.3.1). Catalysed by phosphoribosylformylglycinamidine cyclo-ligase: B9W14_02230.
(6) Aminoimidazole ribotide <=> 5-Carboxyamino-1-(5-phospho-D-ribosyl)imidazole. Reaction R07404. No gene is listed for this step.
(7) 5-Carboxyamino-1-(5-phospho-D-ribosyl)imidazole <=> 1-(5-Phospho-D-ribosyl)-5-amino-4-imidazolecarboxylate (R07405, EC 5.4.99.18). Catalysed by 5-(carboxyamino)imidazole ribonucleotide mutase: B9W14_02215.
(8) 1-(5-Phospho-D-ribosyl)-5-amino-4-imidazolecarboxylate <=> 1-(5'-Phosphoribosyl)-5-amino-4-(N-succinocarboxamide)-imidazole. ATP + 1-(5-Phospho-D-ribosyl)-5-amino-4-imidazolecarboxylate + L-Aspartate <=> ADP + Orthophosphate + 1-(5'-Phosphoribosyl)-5-amino-4-(N-succinocarboxamide)-imidazole (R04591, EC 6.3.2.6). Catalysed by phosphoribosylaminoimidazole-succinocarboxamide synthase: B9W14_02220.
(9) 1-(5'-Phosphoribosyl)-5-amino-4-(N-succinocarboxamide)-imidazole <=> 1-(5'-Phosphoribosyl)-5-amino-4-imidazolecarboxamide. 1-(5'-Phosphoribosyl)-5-amino-4-(N-succinocarboxamide)-imidazole <=> Fumarate + 1-(5'-Phosphoribosyl)-5-amino-4-imidazolecarboxamide (R04559, EC 4.3.2.2). Catalysed by adenylosuccinate lyase: B9W14_05770.
(10) 1-(5'-Phosphoribosyl)-5-amino-4-imidazolecarboxamide <=> 1-(5'-Phosphoribosyl)-5-formamido-4-imidazolecarboxamide. 10-Formyltetrahydrofolate + 1-(5'-Phosphoribosyl)-5-amino-4-imidazolecarboxamide <=> Tetrahydrofolate + 1-(5'-Phosphoribosyl)-5-formamido-4-imidazolecarboxamide (R04560, EC 2.1.2.3). Catalysed by phosphoribosylaminoimidazolecarboxamide formyltransferase / IMP cyclohydrolase: B9W14_02240, B9W14_12700.
(11) 1-(5'-Phosphoribosyl)-5-formamido-4-imidazolecarboxamide <=> IMP. IMP + H2O <=> 1-(5'-Phosphoribosyl)-5-formamido-4-imidazolecarboxamide (R01127, EC 3.5.4.10). Catalysed by phosphoribosylaminoimidazolecarboxamide formyltransferase / IMP cyclohydrolase: B9W14_02240, B9W14_12700.

## Reaction sequence 39 (genes listed for only part of it)
(1) Acetyl-CoA + Oxaloacetate <=> Citrate. Reaction R00351 (B9W14_01275), as in step 1 of reaction sequence 17.
(2) Citrate <=> Isocitrate. Reaction R01325 (B9W14_20585), as in step 2 of reaction sequence 17. Then: Reaction R01900 (B9W14_20585), as in step 2 of reaction sequence 17. Alternatively: Reaction R01324 (B9W14_20585), as in step 2 of reaction sequence 17.
(3) Isocitrate <=> 2-Oxoglutarate. Reaction R00709 (B9W14_01280), as in step 3 of reaction sequence 17.
(4) 2-Oxoglutarate + Enzyme N6-(lipoyl)lysine => [Dihydrolipoyllysine-residue succinyltransferase] S-succinyldihydrolipoyllysine. Reaction R00621 then R03316 or R01700. No gene is listed for this step.
(5) [Dihydrolipoyllysine-residue succinyltransferase] S-succinyldihydrolipoyllysine => Succinyl-CoA + Enzyme N6-(dihydrolipoyl)lysine. Reaction R02570. No gene is listed for this step.
(6) Enzyme N6-(dihydrolipoyl)lysine <=> Enzyme N6-(lipoyl)lysine. Reaction R07618 (B9W14_22275), as in step 4 of reaction sequence 25.
Alternative to steps 4-5: 2-Oxoglutarate <=> Succinyl-CoA. 2 Reduced ferredoxin + Succinyl-CoA + CO2 + 2 H+ <=> 2 Oxidized ferredoxin + 2-Oxoglutarate + CoA (R01197, EC 1.2.7.11, 1.2.7.3). Catalysed by 2-oxoglutarate/2-oxoacid ferredoxin oxidoreductase subunit alpha: B9W14_07745, B9W14_12125, B9W14_19660, B9W14_23285; 2-oxoglutarate/2-oxoacid ferredoxin oxidoreductase subunit beta: B9W14_07750, B9W14_12120, B9W14_19655, B9W14_23280; 2-oxoglutarate ferredoxin oxidoreductase subunit delta: B9W14_07740, B9W14_12130, B9W14_19665, B9W14_23290; 2-oxoglutarate ferredoxin oxidoreductase subunit gamma: B9W14_07755, B9W14_12115, B9W14_19650, B9W14_23275.
(7) Succinyl-CoA <=> Succinate. Succinyl-CoA + Acetate <=> Acetyl-CoA + Succinate (R10343, EC 2.8.3.18). Catalysed by succinyl-CoA:acetate CoA-transferase: B9W14_18775.
(8) Succinate <=> Fumarate. Quinone + Succinate <=> Hydroquinone + Fumarate (R02164, EC 1.3.5.1). Catalysed by succinate dehydrogenase flavoprotein subunit: B9W14_10620; succinate dehydrogenase iron-sulfur subunit: B9W14_10610.
(9) Fumarate <=> (S)-Malate. (S)-Malate <=> Fumarate + H2O (R01082, EC 4.2.1.2). Catalysed by fumarate hydratase subunit alpha: B9W14_23395; fumarate hydratase subunit beta: B9W14_23390.
(10) (S)-Malate <=> Oxaloacetate. Reaction R00342 or R00361. No gene is listed for this step.

## Reaction sequence 40 (genes listed for only part of it)
(1) Acetyl-CoA <=> Pyruvate. Reaction R01196 (B9W14_07010, porA, B9W14_07015, B9W14_09025, B9W14_07005, B9W14_09015, B9W14_07000, B9W14_09010, B9W14_07745, B9W14_12125, B9W14_19660, B9W14_23285, B9W14_07750, B9W14_12120, B9W14_19655, B9W14_23280, B9W14_03835, B9W14_12075), as in the alternative to steps 1-3 of reaction sequence 25. Alternatively: Reaction R10866 (B9W14_03835, B9W14_12075), as in the alternative to steps 1-3 of reaction sequence 25.
(2) Pyruvate <=> Phosphoenolpyruvate. ATP + Pyruvate + Orthophosphate <=> AMP + Phosphoenolpyruvate + Diphosphate (R00206, EC 2.7.9.1). Catalysed by pyruvate, orthophosphate dikinase: B9W14_02085, B9W14_09300, B9W14_10600.
(3) Phosphoenolpyruvate <=> Oxaloacetate. Reaction R00345. No gene is listed for this step.
Alternative to steps 2-3: Pyruvate <=> Oxaloacetate. ATP + Pyruvate + HCO3- <=> ADP + Orthophosphate + Oxaloacetate (R00344, EC 6.4.1.1). Catalysed by pyruvate carboxylase: B9W14_22180.
(4) Oxaloacetate <=> (S)-Malate. Reaction R00342. No gene is listed for this step.
(5) (S)-Malate <=> Fumarate. Reaction R01082 (B9W14_23395, B9W14_23390), as in step 9 of reaction sequence 39.
(6) Fumarate <=> Succinate. Reaction R02164 (B9W14_10620, B9W14_10610), as in step 8 of reaction sequence 39.
(7) Succinate <=> Succinyl-CoA. Reaction R00405. No gene is listed for this step.
(8) Succinyl-CoA <=> 2-Oxoglutarate. Reaction R01197 (B9W14_07745, B9W14_12125, B9W14_19660, B9W14_23285, B9W14_07750, B9W14_12120, B9W14_19655, B9W14_23280, B9W14_07740, B9W14_12130, B9W14_19665, B9W14_23290, B9W14_07755, B9W14_12115, B9W14_19650, B9W14_23275), as in the alternative to steps 4-5 of reaction sequence 39.
(9) 2-Oxoglutarate <=> Isocitrate. Reaction R00267. No gene is listed for this step.
(10) Isocitrate <=> cis-Aconitate. Reaction R01900 (B9W14_20585), as in step 2 of reaction sequence 17.
(11) cis-Aconitate <=> Citrate. Reaction R01325 (B9W14_20585), as in step 2 of reaction sequence 17.
(12) Citrate <=> (3S)-Citryl-CoA. Reaction R01322. No gene is listed for this step.
(13) (3S)-Citryl-CoA <=> Oxaloacetate + Acetyl-CoA. Reaction R00354. No gene is listed for this step.

## Reaction sequence 41 (genes listed for only part of it)
(1) GTP <=> 2,5-Diamino-6-(5-phospho-D-ribosylamino)pyrimidin-4(3H)-one. GTP + 4 H2O <=> Formate + 2,5-Diamino-6-(5-phospho-D-ribosylamino)pyrimidin-4(3H)-one + 2 Orthophosphate (R00425, EC 3.5.4.25). Catalysed by 3,4-dihydroxy 2-butanone 4-phosphate synthase / GTP cyclohydrolase II: B9W14_02295.
(2) 2,5-Diamino-6-(5-phospho-D-ribosylamino)pyrimidin-4(3H)-one <=> 5-Amino-6-(5'-phosphoribosylamino)uracil. 2,5-Diamino-6-(5-phospho-D-ribosylamino)pyrimidin-4(3H)-one + H2O <=> 5-Amino-6-(5'-phosphoribosylamino)uracil + Ammonia (R03459, EC 3.5.4.26). Catalysed by diaminohydroxyphosphoribosylaminopyrimidine deaminase / 5-amino-6-(5-phosphoribosylamino)uracil reductase: B9W14_02285.
(3) 5-Amino-6-(5'-phosphoribosylamino)uracil <=> 5-Amino-6-(5'-phospho-D-ribitylamino)uracil. 5-Amino-6-(5'-phospho-D-ribitylamino)uracil + NADP+ <=> 5-Amino-6-(5'-phosphoribosylamino)uracil + NADPH + H+ (R03458, EC 1.1.1.193). Catalysed by diaminohydroxyphosphoribosylaminopyrimidine deaminase / 5-amino-6-(5-phosphoribosylamino)uracil reductase: B9W14_02285.
(4) 5-Amino-6-(5'-phospho-D-ribitylamino)uracil <=> 5-Amino-6-(1-D-ribitylamino)uracil. Reaction R07280. No gene is listed for this step.
(5) New starting compound: D-Ribulose 5-phosphate <=> L-3,4-Dihydroxybutan-2-one 4-phosphate. D-Ribulose 5-phosphate <=> L-3,4-Dihydroxybutan-2-one 4-phosphate + Formate (R07281, EC 4.1.99.12). Catalysed by 3,4-dihydroxy 2-butanone 4-phosphate synthase / GTP cyclohydrolase II: B9W14_02295.
(6) 5-Amino-6-(1-D-ribitylamino)uracil + L-3,4-Dihydroxybutan-2-one 4-phosphate <=> 6,7-Dimethyl-8-(D-ribityl)lumazine. 5-Amino-6-(1-D-ribitylamino)uracil + L-3,4-Dihydroxybutan-2-one 4-phosphate <=> 6,7-Dimethyl-8-(D-ribityl)lumazine + 2 H2O + Orthophosphate (R04457, EC 2.5.1.78). Catalysed by 6,7-dimethyl-8-ribityllumazine synthase: B9W14_02300.
(7) 6,7-Dimethyl-8-(D-ribityl)lumazine <=> Riboflavin. 2 6,7-Dimethyl-8-(D-ribityl)lumazine <=> Riboflavin + 5-Amino-6-(1-D-ribitylamino)uracil (R00066, EC 2.5.1.9). Catalysed by riboflavin synthase: B9W14_02290.
(8) Riboflavin <=> FMN. ATP + Riboflavin <=> ADP + FMN (R00549, EC 2.7.1.26). Catalysed by riboflavin kinase / FMN adenylyltransferase: B9W14_05675.
(9) FMN <=> FAD. ATP + FMN <=> Diphosphate + FAD (R00161, EC 2.7.7.2). Catalysed by riboflavin kinase / FMN adenylyltransferase: B9W14_05675.

## Reaction sequence 42 (genes listed for only part of it)
(1) L-Methionine <=> S-Adenosyl-L-methionine. Orthophosphate + Diphosphate + S-Adenosyl-L-methionine <=> ATP + L-Methionine + H2O (R00177, EC 2.5.1.6). Catalysed by S-adenosylmethionine synthetase: B9W14_00045, B9W14_17310, B9W14_25620.
(2) S-Adenosyl-L-methionine <=> S-Adenosylmethioninamine. S-Adenosyl-L-methionine + H+ <=> S-Adenosylmethioninamine + CO2 (R00178, EC 4.1.1.50). Catalysed by S-adenosylmethionine decarboxylase: B9W14_12025.
(3) S-Adenosylmethioninamine <=> 5'-Methylthioadenosine. S-Adenosylmethioninamine + Putrescine <=> 5'-Methylthioadenosine + Spermidine (R01920, EC 2.5.1.16). Catalysed by spermidine synthase: B9W14_20855.
(4) 5'-Methylthioadenosine <=> 5-Methylthio-D-ribose. 5'-Methylthioadenosine + H2O <=> Adenine + 5-Methylthio-D-ribose (R01401, EC 3.2.2.9). Catalysed by adenosylhomocysteine nucleosidase: B9W14_04375.
(5) 5-Methylthio-D-ribose <=> S-Methyl-5-thio-D-ribose 1-phosphate. ATP + 5-Methylthio-D-ribose <=> ADP + S-Methyl-5-thio-D-ribose 1-phosphate (R04143, EC 2.7.1.100). Catalysed by 5-methylthioribose kinase: B9W14_17165.
Alternative to steps 4-5: 5'-Methylthioadenosine <=> S-Methyl-5-thio-D-ribose 1-phosphate. 5'-Methylthioadenosine + Orthophosphate <=> Adenine + S-Methyl-5-thio-D-ribose 1-phosphate (R01402, EC 2.4.2.28). Catalysed by purine-nucleoside/S-methyl-5'-thioadenosine phosphorylase / adenosine deaminase: B9W14_05245.
(6) S-Methyl-5-thio-D-ribose 1-phosphate <=> S-Methyl-5-thio-D-ribulose 1-phosphate (R04420, EC 5.3.1.23). Catalysed by methylthioribose-1-phosphate isomerase: B9W14_17160.
(7) S-Methyl-5-thio-D-ribulose 1-phosphate <=> 2,3-Diketo-5-methylthiopentyl-1-phosphate. Reaction R07392. No gene is listed for this step.
(8) 2,3-Diketo-5-methylthiopentyl-1-phosphate <=> 2-Hydroxy-3-keto-5-methylthiopentenyl-1-phosphate. Reaction R07393. No gene is listed for this step.
(9) 2-Hydroxy-3-keto-5-methylthiopentenyl-1-phosphate <=> 1,2-Dihydroxy-5-(methylthio)pent-1-en-3-one. 2-Hydroxy-3-keto-5-methylthiopentenyl-1-phosphate + H2O <=> 1,2-Dihydroxy-5-(methylthio)pent-1-en-3-one + Orthophosphate (R07394, EC 3.1.3.87). Catalysed by 2-hydroxy-3-keto-5-methylthiopentenyl-1-phosphate phosphatase: B9W14_06575.
(10) 1,2-Dihydroxy-5-(methylthio)pent-1-en-3-one <=> 4-Methylthio-2-oxobutanoic acid. Reaction R07364. No gene is listed for this step.
(11) 4-Methylthio-2-oxobutanoic acid => L-Methionine. Reaction R07396 or R12507. No gene is listed for this step.

## Reaction sequence 43 (genes listed for only part of it)
(1) L-Glutamate <=> L-Glutamyl-tRNA(Glu). tRNA(Glu) + L-Glutamate + ATP <=> L-Glutamyl-tRNA(Glu) + Diphosphate + AMP (R05578, EC 6.1.1.17). Catalysed by glutamyl-tRNA synthetase: B9W14_07385.
(2) L-Glutamyl-tRNA(Glu) <=> (S)-4-Amino-5-oxopentanoate. L-Glutamyl-tRNA(Glu) + NADPH + H+ <=> (S)-4-Amino-5-oxopentanoate + tRNA(Glu) + NADP+ (R04109, EC 1.2.1.70). Catalysed by glutamyl-tRNA reductase: B9W14_19520.
(3) (S)-4-Amino-5-oxopentanoate <=> 5-Aminolevulinate. 5-Aminolevulinate <=> (S)-4-Amino-5-oxopentanoate (R02272, EC 5.4.3.8). Catalysed by glutamate-1-semialdehyde 2,1-aminomutase: B9W14_19495.
(4) 5-Aminolevulinate <=> Porphobilinogen. 2 5-Aminolevulinate <=> Porphobilinogen + 2 H2O (R00036, EC 4.2.1.24). Catalysed by porphobilinogen synthase: B9W14_19500.
(5) Porphobilinogen <=> Hydroxymethylbilane. 4 Porphobilinogen + H2O <=> Hydroxymethylbilane + 4 Ammonia (R00084, EC 2.5.1.61). Catalysed by hydroxymethylbilane synthase: B9W14_19510.
(6) Hydroxymethylbilane <=> Uroporphyrinogen III. Hydroxymethylbilane <=> Uroporphyrinogen III + H2O (R03165, EC 4.2.1.75). Catalysed by uroporphyrinogen III methyltransferase / synthase: B9W14_19505.
(7) Uroporphyrinogen III <=> Coproporphyrinogen III. Uroporphyrinogen III <=> Coproporphyrinogen III + 4 CO2 (R03197, EC 4.1.1.37). Catalysed by uroporphyrinogen decarboxylase: B9W14_03675, B9W14_11755, B9W14_17055.
(8) Coproporphyrinogen III <=> Protoporphyrinogen IX. Reaction R03220 or R06895. No gene is listed for this step.
(9) Protoporphyrinogen IX <=> Protoporphyrin. Protoporphyrinogen IX + 3 Quinone <=> Protoporphyrin + 3 Hydroquinone (R09489, EC 1.3.5.3). Catalysed by menaquinone-dependent protoporphyrinogen oxidase: B9W14_02335.
(10) Protoporphyrin <=> Heme. Reaction R00310. No gene is listed for this step.

## Reaction sequence 44 (genes listed for only part of it)
(1) Uroporphyrinogen III <=> Precorrin 2. Reaction R03194 (B9W14_19505), as in step 1 of reaction sequence 2.
(2) Precorrin 2 <=> Precorrin 3A. S-Adenosyl-L-methionine + Precorrin 2 <=> S-Adenosyl-L-homocysteine + Precorrin 3A + H+ (R03948, EC 2.1.1.130). Catalysed by precorrin-2/cobalt-factor-2 C20-methyltransferase: B9W14_19455.
(3) Precorrin 3A <=> Precorrin 3B. Reaction R05217. No gene is listed for this step.
(4) Precorrin 3B <=> Precorrin 4. S-Adenosyl-L-methionine + Precorrin 3B <=> S-Adenosyl-L-homocysteine + Precorrin 4 (R05180, EC 2.1.1.131). Catalysed by precorrin-3B C17-methyltransferase / cobalt-factor III methyltransferase: B9W14_19440.
(5) Precorrin 4 <=> Precorrin 5. S-Adenosyl-L-methionine + Precorrin 4 <=> S-Adenosyl-L-homocysteine + Precorrin 5 (R05181, EC 2.1.1.133). Catalysed by precorrin-4/cobalt-precorrin-4 C11-methyltransferase: B9W14_19450.
(6) Precorrin 5 <=> Precorrin 6X. Reaction R05219. No gene is listed for this step.
(7) Precorrin 6X <=> Precorrin 6Y. Precorrin 6Y + NADP+ <=> Precorrin 6X + NADPH + H+ (R05150, EC 1.3.1.54). Catalysed by precorrin-6A/cobalt-precorrin-6A reductase: B9W14_15735, B9W14_19430.
(8) Precorrin 6Y <=> Precorrin 8X. Reaction R05149. No gene is listed for this step.
(9) Precorrin 8X <=> Hydrogenobyrinate (R05177, EC 5.4.99.61). Catalysed by precorrin-8X/cobalt-precorrin-8 methylmutase: cbiC.
(10) Hydrogenobyrinate <=> Hydrogenobyrinate a,c diamide. Hydrogenobyrinate + 2 L-Glutamine + 2 ATP + 2 H2O <=> Hydrogenobyrinate a,c diamide + 2 Orthophosphate + 2 L-Glutamate + 2 ADP (R05224, EC 6.3.5.9). Catalysed by cobyrinic acid a,c-diamide synthase: B9W14_19490.
(11) Hydrogenobyrinate a,c diamide <=> Cob(II)yrinate a,c diamide. Reaction R05227. No gene is listed for this step.

## Reaction sequence 45 (genes listed for only part of it)
(1) Phosphoenolpyruvate + D-Erythrose 4-phosphate <=> 2-Dehydro-3-deoxy-D-arabino-heptonate 7-phosphate. Phosphoenolpyruvate + D-Erythrose 4-phosphate + H2O <=> 2-Dehydro-3-deoxy-D-arabino-heptonate 7-phosphate + Orthophosphate (R01826, EC 2.5.1.54). Catalysed by 3-deoxy-7-phosphoheptulonate synthase: B9W14_10965.
(2) 2-Dehydro-3-deoxy-D-arabino-heptonate 7-phosphate <=> 3-Dehydroquinate. 2-Dehydro-3-deoxy-D-arabino-heptonate 7-phosphate <=> 3-Dehydroquinate + Orthophosphate (R03083, EC 4.2.3.4). Catalysed by 3-dehydroquinate synthase: B9W14_04370, B9W14_10975.
(3) 3-Dehydroquinate <=> 3-Dehydroshikimate. 3-Dehydroquinate <=> 3-Dehydroshikimate + H2O (R03084, EC 4.2.1.10). Catalysed by 3-dehydroquinate dehydratase I: B9W14_11020; 3-dehydroquinate dehydratase II: B9W14_16410.
(4) 3-Dehydroshikimate <=> Shikimate. Reaction R02413. No gene is listed for this step.
(5) Shikimate <=> Shikimate 3-phosphate. ATP + Shikimate <=> ADP + Shikimate 3-phosphate (R02412, EC 2.7.1.71). Catalysed by shikimate kinase: B9W14_11000.
(6) Shikimate 3-phosphate <=> 5-O-(1-Carboxyvinyl)-3-phosphoshikimate. Phosphoenolpyruvate + Shikimate 3-phosphate <=> Orthophosphate + 5-O-(1-Carboxyvinyl)-3-phosphoshikimate (R03460, EC 2.5.1.19). Catalysed by 3-phosphoshikimate 1-carboxyvinyltransferase: B9W14_10980.
(7) 5-O-(1-Carboxyvinyl)-3-phosphoshikimate <=> Chorismate. 5-O-(1-Carboxyvinyl)-3-phosphoshikimate <=> Chorismate + Orthophosphate (R01714, EC 4.2.3.5). Catalysed by chorismate synthase: B9W14_10985.

## Reaction sequence 46 (genes listed for only part of it)
(1) Malonyl-[acyl-carrier protein] <=> Malonyl-[acp] methyl ester. Reaction R09543. No gene is listed for this step.
(2) Malonyl-[acp] methyl ester <=> 3-Ketoglutaryl-[acp] methyl ester. Malonyl-[acp] methyl ester + Malonyl-[acyl-carrier protein] <=> 3-Ketoglutaryl-[acp] methyl ester + CO2 + Acyl-carrier protein (R10115, EC 2.3.1.179). Catalysed by 3-oxoacyl-[acyl-carrier-protein] synthase II: B9W14_24255.
(3) 3-Ketoglutaryl-[acp] methyl ester <=> 3-Hydroxyglutaryl-[acp] methyl ester. 3-Ketoglutaryl-[acp] methyl ester + NADPH + H+ <=> 3-Hydroxyglutaryl-[acp] methyl ester + NADP+ (R10116, EC 1.1.1.100). Catalysed by 3-oxoacyl-[acyl-carrier protein] reductase: B9W14_15270, B9W14_16465, B9W14_19290, B9W14_21045, B9W14_24260.
(4) 3-Hydroxyglutaryl-[acp] methyl ester <=> Enoylglutaryl-[acp] methyl ester. 3-Hydroxyglutaryl-[acp] methyl ester <=> Enoylglutaryl-[acp] methyl ester + H2O (R10117, EC 4.2.1.59). Catalysed by 3-hydroxyacyl-[acyl-carrier-protein] dehydratase: B9W14_24245.
(5) Enoylglutaryl-[acp] methyl ester <=> Glutaryl-[acp] methyl ester. Reaction R10118. No gene is listed for this step.
(6) Glutaryl-[acp] methyl ester <=> 3-Ketopimeloyl-[acp] methyl ester. Glutaryl-[acp] methyl ester + Malonyl-[acyl-carrier protein] <=> 3-Ketopimeloyl-[acp] methyl ester + CO2 + Acyl-carrier protein (R10119, EC 2.3.1.179). Catalysed by 3-oxoacyl-[acyl-carrier-protein] synthase II: B9W14_24255.
(7) 3-Ketopimeloyl-[acp] methyl ester <=> 3-Hydroxypimeloyl-[acp] methyl ester. 3-Ketopimeloyl-[acp] methyl ester + NADPH + H+ <=> 3-Hydroxypimeloyl-[acp] methyl ester + NADP+ (R10120, EC 1.1.1.100). Catalysed by 3-oxoacyl-[acyl-carrier protein] reductase: B9W14_15270, B9W14_16465, B9W14_19290, B9W14_21045, B9W14_24260.
(8) 3-Hydroxypimeloyl-[acp] methyl ester <=> Enoylpimeloyl-[acp] methyl ester. 3-Hydroxypimeloyl-[acp] methyl ester <=> Enoylpimeloyl-[acp] methyl ester + H2O (R10121, EC 4.2.1.59). Catalysed by 3-hydroxyacyl-[acyl-carrier-protein] dehydratase: B9W14_24245.
(9) Enoylpimeloyl-[acp] methyl ester <=> Pimeloyl-[acyl-carrier protein] methyl ester. Reaction R10122. No gene is listed for this step.
(10) Pimeloyl-[acyl-carrier protein] methyl ester <=> Pimeloyl-[acyl-carrier protein]. Reaction R09725. No gene is listed for this step.

## Reaction sequence 47 (genes listed for only part of it)
(1) AMP <=> IMP. Reaction R00181. No gene is listed for this step.
(2) IMP <=> Inosine. IMP + H2O <=> Inosine + Orthophosphate (R01126, EC 3.1.3.5). Catalysed by 5'/3'-nucleotidase: B9W14_01685; 2',3'-cyclic-nucleotide 2'-phosphodiesterase / 3'-nucleotidase / 5'-nucleotidase: B9W14_01815.
(3) From the substrate of step 1: AMP <=> Adenosine. AMP + H2O <=> Adenosine + Orthophosphate (R00183, EC 3.1.3.5). Catalysed by 5'/3'-nucleotidase: B9W14_01685; 2',3'-cyclic-nucleotide 2'-phosphodiesterase / 3'-nucleotidase / 5'-nucleotidase: B9W14_01815.
(4) Adenosine <=> Inosine. Adenosine + H2O <=> Inosine + Ammonia (R01560, EC 3.5.4.4). Catalysed by adenosine deaminase: B9W14_06280; purine-nucleoside/S-methyl-5'-thioadenosine phosphorylase / adenosine deaminase: B9W14_05245.
(5) Inosine <=> Hypoxanthine. Inosine + Orthophosphate <=> Hypoxanthine + alpha-D-Ribose 1-phosphate (R01863, EC 2.4.2.1). Catalysed by purine-nucleoside phosphorylase: B9W14_22155; purine-nucleoside/S-methyl-5'-thioadenosine phosphorylase / adenosine deaminase: B9W14_05245; purine/pyrimidine-nucleoside phosphorylase: B9W14_14235.
(6) Hypoxanthine <=> Xanthine. Hypoxanthine + NAD+ + H2O <=> Xanthine + NADH + H+ (R01768, EC 1.17.1.4). Catalysed by xanthine dehydrogenase FAD-binding subunit: B9W14_17370.
(7) Xanthine <=> Urate. Xanthine + NAD+ + H2O <=> Urate + NADH + H+ (R02103, EC 1.17.1.4). Catalysed by xanthine dehydrogenase FAD-binding subunit: B9W14_17370.

## Reaction sequence 48 (genes listed for only part of it)
(1) Sulfur-carrier protein <=> Adenylyl-[sulfur-carrier protein]. Sulfur-carrier protein + ATP <=> Adenylyl-[sulfur-carrier protein] + Diphosphate (R07459, EC 2.7.7.73). Catalysed by sulfur carrier protein ThiS adenylyltransferase: B9W14_06305.
(2) Adenylyl-[sulfur-carrier protein] <=> Thiocarboxy-[sulfur-carrier protein]. Reaction R07461. No gene is listed for this step.
(3) New starting compound: L-Tyrosine <=> Iminoglycine. L-Tyrosine + S-Adenosyl-L-methionine + Reduced acceptor <=> Iminoglycine + 4-Cresol + 5'-Deoxyadenosine + L-Methionine + Acceptor (R10246, EC 4.1.99.19). Catalysed by 2-iminoacetate synthase: B9W14_06315, B9W14_10270.
(4) 1-Deoxy-D-xylulose 5-phosphate + Iminoglycine + Thiocarboxy-[sulfur-carrier protein] <=> 2-[(2R,5Z)-2-Carboxy-4-methylthiazol-5(2H)-ylidene]ethyl phosphate. 1-Deoxy-D-xylulose 5-phosphate + Iminoglycine + Thiocarboxy-[sulfur-carrier protein] <=> 2-[(2R,5Z)-2-Carboxy-4-methylthiazol-5(2H)-ylidene]ethyl phosphate + Sulfur-carrier protein + 2 H2O (R10247, EC 2.8.1.10). Catalysed by thiazole synthase: B9W14_06310.
(5) 2-[(2R,5Z)-2-Carboxy-4-methylthiazol-5(2H)-ylidene]ethyl phosphate <=> 2-(2-Carboxy-4-methylthiazol-5-yl)ethyl phosphate. Reaction R09977. No gene is listed for this step.
(6) New starting compound: Aminoimidazole ribotide <=> 4-Amino-2-methyl-5-(phosphooxymethyl)pyrimidine. Reaction R03472. No gene is listed for this step.
(7) 4-Amino-2-methyl-5-(phosphooxymethyl)pyrimidine <=> 4-Amino-5-hydroxymethyl-2-methylpyrimidine diphosphate. Reaction R04509 (B9W14_01905), as in step 3 of reaction sequence 27.
(8) 4-Amino-5-hydroxymethyl-2-methylpyrimidine diphosphate + 2-(2-Carboxy-4-methylthiazol-5-yl)ethyl phosphate <=> Thiamin monophosphate. 4-Amino-5-hydroxymethyl-2-methylpyrimidine diphosphate + 2-(2-Carboxy-4-methylthiazol-5-yl)ethyl phosphate <=> Thiamin monophosphate + Diphosphate + CO2 (R10712, EC 2.5.1.3). Catalysed by thiamine-phosphate pyrophosphorylase: B9W14_01915, B9W14_06230.
(9) Thiamin monophosphate <=> Thiamin diphosphate. Reaction R00617. No gene is listed for this step.

## Reaction sequence 49 (genes listed for only part of it)
(1) L-Glutamate <=> N-Acetyl-L-glutamate. Reaction R00259. No gene is listed for this step.
(2) N-Acetyl-L-glutamate <=> N-Acetyl-L-glutamate 5-phosphate. ATP + N-Acetyl-L-glutamate <=> ADP + N-Acetyl-L-glutamate 5-phosphate (R02649, EC 2.7.2.8). Catalysed by acetylglutamate kinase: B9W14_04790.
(3) N-Acetyl-L-glutamate 5-phosphate <=> N-Acetyl-L-glutamate 5-semialdehyde. N-Acetyl-L-glutamate 5-semialdehyde + Orthophosphate + NADP+ <=> N-Acetyl-L-glutamate 5-phosphate + NADPH + H+ (R03443, EC 1.2.1.38). Catalysed by N-acetyl-gamma-glutamyl-phosphate reductase: B9W14_04785.
(4) N-Acetyl-L-glutamate 5-semialdehyde <=> N-Acetylornithine. N-Acetylornithine + 2-Oxoglutarate <=> N-Acetyl-L-glutamate 5-semialdehyde + L-Glutamate (R02283, EC 2.6.1.11). Catalysed by acetylornithine/N-succinyldiaminopimelate aminotransferase: B9W14_04795, B9W14_10130.
(5) N-Acetylornithine + Carbamoyl phosphate <=> N-Acetyl-L-citrulline. Reaction R07245. No gene is listed for this step.
(6) N-Acetyl-L-citrulline <=> L-Citrulline. Reaction R09107. No gene is listed for this step.
(7) L-Citrulline + L-Aspartate <=> N-(L-Arginino)succinate. Reaction R01954 (B9W14_01325), as in step 2 of reaction sequence 31.
(8) N-(L-Arginino)succinate <=> L-Arginine + Fumarate. Reaction R01086 (B9W14_01330), as in step 3 of reaction sequence 31.

## Reaction sequence 50 (genes listed for only part of it)
(1) IMP <=> Xanthosine 5'-phosphate. IMP + NAD+ + H2O <=> Xanthosine 5'-phosphate + NADH + H+ (R01130, EC 1.1.1.205). Catalysed by IMP dehydrogenase: B9W14_22025.
(2) Xanthosine 5'-phosphate <=> GMP. ATP + Xanthosine 5'-phosphate + Ammonia <=> AMP + Diphosphate + GMP (R01230, EC 6.3.5.2). Catalysed by GMP synthase (glutamine-hydrolysing): B9W14_22020. Alternatively: ATP + Xanthosine 5'-phosphate + L-Glutamine + H2O <=> AMP + Diphosphate + GMP + L-Glutamate (R01231, EC 6.3.5.2). Catalysed by GMP synthase (glutamine-hydrolysing): B9W14_22020.
(3) GMP <=> GDP. ATP + GMP <=> ADP + GDP (R00332, EC 2.7.4.8). Catalysed by guanylate kinase: B9W14_05325.
(4) GDP <=> GTP. Reaction R00330. No gene is listed for this step.

The pathway described above: Metabolic pathways - Clostridium drakei
KEGG pathway cdrk01100
